AGORA2 Streptococcus agalactiae MRI Z1 219: Beta-alanine metabolism
Organism: Streptococcus agalactiae MRI Z1 219
7 reactions and 11 genes.

1. Aminobutyraldehyde Dehydrogenase, EC 1.2.1.-, 1.2.1.19, 1.2.1.3
   4-Aminobutanal + H2O + NAD+ → 4-Aminobutanoate + 2 H+ + NADH  (cytosol)
   Genes: WP_000323650.1 or (SAG0167_RS117420 or WP_000542450.1)

2. 4-Aminobutyraldehyde:nad[c]+ oxidoreductase, EC 1.2.1.3
   4-Aminobutanal + H2O + NADP+ ⇌ 4-Aminobutanoate + 2 H+ + NADPH  (cytosol)
   Genes: WP_000323650.1

3. beta-Alanyl-CoA cmmonia-lyase
   beta-Alanyl-CoA ⇌ H+ + Ammonium + acryloyl-CoA(4-)  (cytosol)
   Genes: SAG0167_RS120110 or WP_000164574.1

4. beta-Alanyl-N(pai)-methyl-L-histidine hydrolase
   Anserine + H2O ⇌ 3-Methylhistidine + beta-alanine  (cytosol)
   Genes: SAG0167_RS118185

5. N-(D-1-carboxyethyl)-beta-alanine:NAD+ oxidoreductase(beta-alanine-forming)
   beta-Alanopine + H2O + NAD+ ⇌ beta-alanine + H+ + NADH + Pyruvate  (cytosol)
   Genes: WP_000358401.1 or QOR44_RS06445 [WP_000166043.1] or SAG0167_RS112040

6. N-Acetyl-beta-alanine amidohydrolase
   H2O + N-Acetyl-beta-alanine ⇌ Acetate + beta-alanine  (cytosol)
   Genes: SAG0167_RS116465 or nagA [WP_000170470.1]

7. Beta-Aminopropion Aldehyde:NAD+ Oxidoreductase
   beta-Aminopropion aldehyde + H2O + NAD+ → beta-alanine + 2 H+ + NADH  (cytosol)
   Genes: WP_000323650.1

Genes: WP_000323650.1, SAG0167_RS117420, WP_000542450.1, SAG0167_RS120110, WP_000164574.1, SAG0167_RS118185, WP_000358401.1, QOR44_RS06445, SAG0167_RS112040, SAG0167_RS116465, nagA